Model Exported from COBRA Toolbox (hongzhonglu/yeast_GEM_multi_omics_analysis): Arginine and proline metabolism
Organism: Saccharomyces cerevisiae S288C
19 reactions and 14 genes.

1. adenosylmethionine decarboxylase
   H+ + S-adenosyl-L-methionine → CO2 + S-adenosylmethioninamine  (cytoplasm)
   Genes: SPE2 [YOL052C]

2. spermidine synthase
   putrescine + S-adenosylmethioninamine → 5'-S-methyl-5'-thioadenosine + H+ + spermidine  (cytoplasm)
   Genes: SPE3 [YPR069C]

3. deoxyhypusine synthase, cytosolic/mitochondrial
   H2O + spermidine + ubiquinone-6 → 4-aminobutanal + trimethylenediamine + ubiquinol-6  (cytoplasm)
   Genes: DYS1 [YHR068W]

4. spermine synthase
   S-adenosylmethioninamine + spermidine → 5'-S-methyl-5'-thioadenosine + H+ + spermine  (cytoplasm)
   Genes: SPE4 [YLR146C]

5. poylamine oxidase
   H2O + oxygen + spermine → 3-aminopropanal + hydrogen peroxide + spermidine  (cytoplasm)
   Genes: FMS1 [YMR020W]

6. spermidine acetyltransferase
   acetyl-CoA + spermidine → CoA + H+ + N(1)-acetylspermidine  (cytoplasm)

7. diamine transaminase
   acetyl-CoA + spermine → CoA + H+ + N(1)-acetylspermine  (cytoplasm)
   Genes: PAA1 [YDR071C]

8. amidase
   4-guanidinobutanamide + H2O → 4-guanidinobutanoic acid + ammonium  (cytoplasm)
   Genes: AMD2 [YDR242W] or HER2 [YMR293C]

9. L-erythro-4-hydroxyglutamate:2-oxoglutarate aminotransferase
   2-oxoglutarate + erythro-4-hydroxy-L-glutamic acid → 4-hydroxy-2-oxoglutarate + L-glutamate  (cytoplasm)
   Genes: AAT2 [YLR027C]

10. glutamate 5-kinase
   ATP + L-glutamate → ADP + L-gamma-glutamyl phosphate  (cytoplasm)
   Genes: PRO1 [YDR300C]

11. glutamate-5-semialdehyde dehydrogenase
   H+ + L-gamma-glutamyl phosphate + NADPH → L-glutamic 5-semialdehyde + NADP(+) + phosphate  (cytoplasm)
   Genes: PRO2 [YOR323C]

12. L-glutamate 5-semialdehyde dehydratase
   L-glutamic 5-semialdehyde ⇌ 1-pyrroline-5-carboxylate + H+ + H2O  (cytoplasm)

13. pyrroline-5-carboxylate reductase
   1-pyrroline-5-carboxylate + 2 H+ + NADPH → L-proline + NADP(+)  (cytoplasm)
   Genes: PRO3 [YER023W]

14. L-erythro-4-hydroxyglutamate:2-oxoglutarate aminotransferase
   2-oxoglutarate + erythro-4-hydroxy-L-glutamic acid → 4-hydroxy-2-oxoglutarate + L-glutamate  (cytoplasm)
   Genes: AAT1 [YKL106W]

15. L-erythro-4-hydroxyglutamate:2-oxoglutarate aminotransferase
   2-oxoglutarate + erythro-4-hydroxy-L-glutamic acid → 4-hydroxy-2-oxoglutarate + L-glutamate  (cytoplasm)
   Genes: AAT2 [YLR027C]

16. ornithine transaminase
   2-oxoglutarate + ornithine → L-glutamate + L-glutamic 5-semialdehyde  (cytoplasm)
   Genes: CAR2 [YLR438W]

17. L-1-pyrroline-3-hydroxy-5-carboxylate spontaneous conversion to L-4-hydroxyglutamate semialdehyde
   1-pyrroline-3-hydroxy-5-carboxylic acid + H+ + H2O → L-4-hydroxyglutamic semialdehyde  (cytoplasm)

18. R07420
   N-phosphocreatine → phosphate + creatinine  (cytoplasm)

19. ATP:L-arginine Nomega-phosphotransferase
   ADP + H+ + N(omega)-phospho-L-arginine ⇌ ATP + L-arginine  (cytoplasm)